Redox Metabolism in an organism or community that the file does not name
Subsystem of SRR9206338.asm1 (Gibbons-Lab/2021_microbiome_course_data), a genome-scale metabolic model of an organism or community that the file does not name. It holds 4 reactions and 4 genes.
The model file names no subsystems; reactions are grouped by the subsystem or pathway that their identifiers have in BiGG, VMH, KEGG or MetaCyc, so a group may be only a fragment of its pathway.

1. CYTBD2
   2 H+ [cytosol] + Menaquinol 8 [cytosol] + 0.5 O2 [cytosol] → H2O [cytosol] + 2 H+ [extracellular space] + Menaquinone 8 [cytosol]
   Genes: k141_3_78 and k141_69_37

2. Nitronate Monooxygenase (NMO)
   Ethanolamine + Reduced FMN + O2 → Acetaldehyde + FMN C17H19N4O9P + Nitrite + 6 H+  (cytosol)
   Genes: k141_34_20

3. CMCBTFL
   Carboxymycobactin T (R=8 carbon, final carbon is carboxyl group) [cytosol] + Iron (Fe3+) [extracellular space] → Iron(III) chelated carboxymycobactin T (R=8 carbon, final carbon is carboxyl group) [cytosol]
   Genes: k141_14_35

4. CMCBTFU
   Iron(III) chelated carboxymycobactin T (R=8 carbon, final carbon is carboxyl group) → Carboxymycobactin T (R=8 carbon, final carbon is carboxyl group) + Iron (Fe3+) + H+  (cytosol)
   Genes: k141_14_35